One subsystem of AGORA2 Escherichia coli KTE90, a genome-scale metabolic model of Escherichia coli KTE90, version 2.01: 23 reactions and 21 genes.

1. S-Adenosyl-L-methionine:zymosterol C-methyltransferase
   S-Adenosyl-L-methionine + zymosterol <=> S-Adenosyl-L-homocysteine + Fecosterol + proton  (cytosol)
   Genes: WGU_RS07670 or WP_000816232.1

2. S-Adenosyl-L-methionine: Cycloartenol Methyltransferase
   S-Adenosyl-L-methionine + Cycloartenol <=> 24-Methylenecycloartanol + S-Adenosyl-L-homocysteine + proton  (cytosol)
   Genes: WGU_RS07670 or WP_000816232.1

3. S-Adenosyl-L-methionine:cytochrome-c-L-lysine N6-methyltransferase
   Protein N6,N6-dimethyl-L-lysine + S-Adenosyl-L-methionine <=> Protein N6,N6,N6-trimethyl-L-lysine + S-Adenosyl-L-homocysteine  (cytosol)
   Genes: WGU_RS10325

4. S-Adenosyl-L-methionine:calmodulin-L-lysine N6-methyltransferase
   S-Adenosyl-L-methionine + Calmodulin L-lysine <=> S-Adenosyl-L-homocysteine + Calmodulin N6-methyl-L-lysine + proton  (cytosol)
   Genes: WGU_RS10325

5. S-adenosyl-L-methionine:16-methoxy-2,3-dihydro-3-hydroxytabersonine N-methyltransferase
   16-Methoxy-2,3-dihydro-3-hydroxytabersonine + S-Adenosyl-L-methionine <=> S-Adenosyl-L-homocysteine + Deacetoxyvindoline + proton  (cytosol)
   Genes: WP_000805455.1 or WGU_RS21815

6. S-Adenosyl-L-methionine:5,7,4-trihydroxyflavone 4-O-methyltransferase
   S-Adenosyl-L-methionine + Apigenin <=> Acacetin + S-Adenosyl-L-homocysteine + proton  (cytosol)
   Genes: WGU_RS13580 or WP_000098911.1

7. hydroxycinnamoyl-CoA:anthocyanidin 3,5-diglucoside 5-O-glucoside-6-O-hydroxycinnamoyltransferase
   Caffeoyl-CoA + Pelargonidin 3,5-di-beta-D-glucoside <=> Coenzyme A + proton + Pelargonidin 3-glucoside 5-caffeoylglucoside  (cytosol)
   Genes: WGU_RS03125

8. hydroxycinnamoyl-CoA:anthocyanidin 3,5-diglucoside 5-O-glucoside-6-O-hydroxycinnamoyltransferase
   Caffeoyl-CoA + Delphinidin 3,5-diglucoside <=> Coenzyme A + Delphinidin 3-glucoside 5-caffoyl-glucoside + proton  (cytosol)
   Genes: WGU_RS03125

9. hydroxycinnamoyl-CoA:anthocyanidin 3,5-diglucoside 5-O-glucoside-6-O-hydroxycinnamoyltransferase
   4-coumaroyl-CoA(4-) + Pelargonidin 3,5-di-beta-D-glucoside <=> Pelargonidin 3-O-beta-D-glucoside 5-O-(6-coumaroyl-beta-D-glucoside) + Coenzyme A  (cytosol)
   Genes: WGU_RS03125

10. hydroxycinnamoyl-CoA:anthocyanidin 3,5-diglucoside 5-O-glucoside-6-O-hydroxycinnamoyltransferase
   4-coumaroyl-CoA(4-) + Delphinidin 3,5-diglucoside <=> Delphinidin 3-O-beta-D-glucoside 5-O-(6-coumaroyl-beta-D-glucoside) + Coenzyme A  (cytosol)
   Genes: WGU_RS03125

11. hydroxycinnamoyl-CoA:anthocyanidin 3,5-diglucoside 5-O-glucoside-6-O-hydroxycinnamoyltransferase
   Caffeoyl-CoA + Cyanin <=> Cyanidin 3-glucoside 5-caffeoylglucoside + Coenzyme A + proton  (cytosol)
   Genes: WGU_RS03125

12. hydroxycinnamoyl-CoA:anthocyanidin 3,5-diglucoside 5-O-glucoside-6-O-hydroxycinnamoyltransferase
   4-coumaroyl-CoA(4-) + Cyanin <=> Cyanidin 3-O-beta-D-glucoside 5-O-(6-coumaroyl-beta-D-glucoside) + Coenzyme A  (cytosol)
   Genes: WGU_RS03125

13. Kievitone-hydrate hydro-lyase
   Kievitone hydrate <=> Water + Kievitone  (cytosol)
   Genes: WGU_RS15310

14. 4-Methylumbelliferyl-acetate acylhydrolase
   4-Methylumbelliferyl acetate + Water <=> Acetate + proton + Hymecromone  (cytosol)
   Genes: WGU_RS19585 or WP_000801846.1

15. Malonyl-CoA:anthranilate N-malonyltransferase
   anthranilate + Malonyl-CoA <=> Coenzyme A + N-Malonylanthranilate  (cytosol)
   Genes: WGU_RS21665 or WP_001186650.1

16. (R)-mandelate:NAD+ 2-oxidoreductase
   Nicotinamide adenine dinucleotide + (R)-Mandelate <=> Benzoylformate + proton + Nicotinamide adenine dinucleotide - reduced  (cytosol)
   Genes: WGU_RS04710 or WP_001289165.1 or WP_000799956.1

17. quercetin:oxygen 2,3-oxidoreductase (decyclizing)
   O2 + Quercetin <=> 2-Protocatechoylphloroglucinolcarboxylate + carbon monoxide  (cytosol)
   Genes: WP_000639066.1

18. (R)-(+)-Citronellal:NAD+ Oxidoreductase
   Water + Nicotinamide adenine dinucleotide + (R)-(+)-Citronellal <=> Citronellate + 2 proton + Nicotinamide adenine dinucleotide - reduced  (cytosol)
   Genes: WGU_RS04710 or WP_001289165.1 or WP_000799956.1

19. (S)-(-)-Citronellal:NAD+ Oxidoreductase
   Water + Nicotinamide adenine dinucleotide + (S)-3,7-Dimethyloct-6-enal <=> Citronellate + 2 proton + Nicotinamide adenine dinucleotide - reduced  (cytosol)
   Genes: WGU_RS04710 or WP_001289165.1 or WP_000799956.1

20. thiomorpholine-3-carboxylate:NADP+ 5,6-oxidoreductase
   Nicotinamide adenine dinucleotide phosphate + Thiomorpholine 3-carboxylate <=> 3,4-Dehydrothiomorpholine-3-carboxylate + proton + Nicotinamide adenine dinucleotide phosphate - reduced  (cytosol)
   Genes: WGU_RS17005 or WP_001028095.1

21. thiomorpholine-3-carboxylate:NAD+ 5,6-oxidoreductase
   Nicotinamide adenine dinucleotide + Thiomorpholine 3-carboxylate <=> 3,4-Dehydrothiomorpholine-3-carboxylate + proton + Nicotinamide adenine dinucleotide - reduced  (cytosol)
   Genes: WGU_RS17005 or WP_001028095.1

22. violaxanthin-neoxanthin isomerase (epoxide-opening)
   Violaxanthin <=> Neoxanthin  (cytosol)
   Genes: WGU_RS18155 or WGU_RS22480

23. violaxanthin-neoxanthin isomerase (epoxide-opening)
   9-cis-Neoxanthin <=> 9-cis-Violaxanthin  (cytosol)
   Genes: WGU_RS22480 or WGU_RS18155

Genes: WGU_RS07670, WP_000816232.1, WGU_RS10325, WGU_RS03125, WGU_RS15310, WGU_RS19585, WP_000801846.1, WGU_RS21665, WP_001186650.1, WP_000805455.1, WGU_RS21815, WGU_RS04710, WP_001289165.1, WP_000799956.1, WP_000639066.1, WGU_RS13580, WP_000098911.1, WGU_RS17005, WP_001028095.1, WGU_RS18155, WGU_RS22480

Subsystem: Flavonoid, isoflavonoid, and polyphenol metabolism